One subsystem of AAA028E20_SEED_model (joshamilton/Hamilton_acI_2017), a genome-scale metabolic model of an organism or community that the file does not name: 5 reactions and 5 genes.
The model file names no subsystems; reactions are grouped by the subsystem or pathway that their identifiers have in BiGG, VMH, KEGG or MetaCyc, so a group may be only a fragment of its pathway.

reaction | equation | compartment | EC | gene rule | PMID
Glycerate NAD oxidoreductase | NAD + Glycerate ⇌ Tartronate semialdehyde + H+ + NADH | cytosol_0 | 1.1.1.60 | AAA028E20_CDS_1603 | -
Glycerate NADP oxidoreductase | NADP + Glycerate ⇌ Tartronate semialdehyde + H+ + NADPH | cytosol_0 | 1.1.1.60 | AAA028E20_CDS_1603 | -
4-Hydroxy-2-oxoglutarate glyoxylate-lyase | 4-Hydroxy-2-oxoglutarate ⇌ Pyruvate + Glyoxalate | cytosol_0 | 4.1.1.3 | (AAA028E20_CDS_1589 or AAA028E20_CDS_1446) and (AAA028E20_CDS_1589 or AAA028E20_CDS_1446) | -
10-Formyltetrahydrofolate amidohydrolase | 10-Formyltetrahydrofolate + H2O → H+ + Tetrahydrofolate + Formate | cytosol_0 | 3.5.1.10 | AAA028E20_CDS_1372 | -
(S)-2-Hydroxy-acid:oxygen 2-oxidoreductase | O2 + Glycolate → Glyoxalate + H2O2 | cytosol_0 | 1.1.3.15 | unknown gene and AAA028E20_CDS_1291 | -

Subsystem: Glyoxylate and dicarboxylate metabolism